Pathway: Folate transport and metabolism - Bacillus amyloliquefaciens LL3
KEGG pathway bql04981
Organism: Bacillus amyloliquefaciens LL3 (Prokaryotes > Bacteria > Bacilli > Bacillus)
Projected from a reference pathway through KEGG orthologs, so not all of it need apply to this organism.
Class: Organismal Systems > Digestive system

## Genes
  yqgN (LL3_02686): 5-formyltetrahydrofolate cyclo-ligase [K01934; EC 6.3.3.2]
  dfrA (LL3_02186): dihydrofolate reductase [K00287; EC 1.5.1.3]
  LL3_02232: Dihydrofolate reductase [K00287; EC 1.5.1.3]
  glyA (LL3_03838): serine hydroxymethyltransferase [K00600; EC 2.1.2.1]
  thyB (LL3_02187): thymidylate synthase B [K00560; EC 2.1.1.45]
  thyA (LL3_02233): Thymidylate synthase 1 [K00560; EC 2.1.1.45]
  ybgG (LL3_00227): homocysteine S-methyltransferase [K00547; EC 2.1.1.10]
